Path2Models BMID000000140294: Benzoate degradation
Organism: Rhodomicrobium vannielii (strain ATCC 17100 / ATH 3.1.1 / DSM 162 / LMG 4299)
16 reactions and 47 genes.
The model assigns no subsystems; reactions are grouped by the KEGG pathway of their KEGG reaction, so a group may be only a fragment of its pathway. Arrows are two-way because the pipeline did not curate directions.

1. (S)-3-Hydroxybutanoyl-CoA hydro-lyase, EC 4.2.1.-, 4.2.1.116, 4.2.1.17, 4.2.1.55
   H2O + crotonoyl-CoA(4-) ⇌ (S)-3-hydroxybutanoyl-CoA(4-)  (intracellular)
   Genes: Rvan_0558 or Rvan_0849 or Rvan_2233 or Rvan_3413 or MetaCyc_GHZT_2004_MONOMER or MetaCyc_GHZT_2269_MONOMER or MetaCyc_GHZT_2301_MONOMER or MetaCyc_GHZT_3113_MONOMER or MetaCyc_GHZT_3373_MONOMER or MetaCyc_GHZT_3459_MONOMER or MetaCyc_GHZT_3461_MONOMER or MetaCyc_GHZT_3653_MONOMER

2. (S)-3-Hydroxybutanoyl-CoA:NADP+ oxidoreductase, EC 1.1.1.157, 1.1.1.35
   H(+) + acetoacetyl-CoA(4-) + NADPH ⇌ (S)-3-hydroxybutanoyl-CoA(4-) + NADP(+)  (intracellular)
   Genes: Rvan_3502 or Rvan_0558 or Rvan_0849 or Rvan_2899

3. Acetyl-CoA:acetyl-CoA C-acetyltransferase, EC 2.3.1.16, 2.3.1.9
   CoA + acetoacetyl-CoA(4-) ⇌ 2 acetyl-CoA(4-)  (intracellular)
   Genes: Rvan_0023 or Rvan_0045 or Rvan_0557 or Rvan_0850 or Rvan_3408

4. R05586, EC 2.3.1.-
   CoA + 3-oxopimeloyl-CoA(5-) ⇌ acetyl-CoA(4-) + glutaryl-CoA(5-)  (intracellular)
   Genes: Rvan_1525

5. acetaldehyde:NAD+ oxidoreductase (CoA-acetylating), EC 1.2.1.10
   H(+) + NADH(2-) + acetyl-CoA(4-) ⇌ CoA + acetaldehyde + NAD(+)  (intracellular)
   Genes: MetaCyc_GHZT_1575_MONOMER or MetaCyc_GHZT_1851_MONOMER or MetaCyc_GHZT_2344_MONOMER or MetaCyc_GHZT_2461_MONOMER or MetaCyc_GHZT_3476_MONOMER

6. R05581, EC 1.1.1.-
   H(+) + NADH(2-) + 6-oxocyclohex-1-ene-1-carboxyl-CoA ⇌ 6-hydroxycyclohex-1-ene-1-carbonyl-CoA(4-) + NAD(+)  (intracellular)
   Genes: Rvan_0034 or MetaCyc_GHZT_34_MONOMER

7. Cyclohexa-1,5-dienecarbonyl-CoA hydro-lyase, EC 4.2.1.100
   6-hydroxycyclohex-1-ene-1-carbonyl-CoA(4-) ⇌ cyclohexa-1,5-diene-1-carbonyl-CoA(4-) + H2O  (intracellular)
   Genes: Rvan_0036 or MetaCyc_GHZT_36_MONOMER

8. cyclohexa-1,5-diene-1-carbonyl-CoA:ferredoxin oxidoreductase (aromatizing, ATP-forming), EC 1.3.7.8
   reduced ferredoxin + 2 H2O + benzoyl-CoA + 2 ATP ⇌ cyclohexa-1,5-diene-1-carbonyl-CoA(4-) + oxidized ferredoxin + 2 ADP + 2 phosphate  (intracellular)
   Genes: Rvan_0037 or Rvan_0038 or Rvan_0039 or Rvan_0040 or MetaCyc_GHZT_37_MONOMER or MetaCyc_GHZT_38_MONOMER or MetaCyc_GHZT_39_MONOMER or MetaCyc_GHZT_40_MONOMER or MetaCyc_GHZT_3667_MONOMER

9. 3-hydroxypimeloyl-CoA:NAD+ oxidoreductase, EC 1.1.1.259
   H(+) + NADH(2-) + 3-oxopimeloyl-CoA(5-) ⇌ 3-hydroxypimeloyl-CoA(5-) + NAD(+)  (intracellular)

10. R05594, EC 3.7.1.-
   2 H2O + 6-oxocyclohex-1-ene-1-carboxyl-CoA ⇌ H(+) + 3-hydroxypimeloyl-CoA(5-)  (intracellular)
   Genes: Rvan_0035 or MetaCyc_GHZT_35_MONOMER

11. benzoate:CoA ligase (AMP-forming), EC 6.2.1.25
   diphosphate(3-) + AMP + benzoyl-CoA ⇌ CoA + benzoate + ATP  (intracellular)
   Genes: Rvan_0044 or MetaCyc_GHZT_44_MONOMER

12. 2-Carboxy-2,5-dihydro-5-oxofuran-2-acetate lyase (decyclizing), EC 5.5.1.2
   H(+) + 3-carboxy-cis,cis-muconate(3-) ⇌ 2-(carboxylatomethyl)-5-oxo-2,5-dihydro-2-furoate(2-)  (intracellular)
   Genes: MetaCyc_GHZT_818_MONOMER

13. 4-Carboxymuconolactone carboxy-lyase, EC 4.1.1.44
   H(+) + 2-(carboxylatomethyl)-5-oxo-2,5-dihydro-2-furoate(2-) ⇌ CO(2) + 5-oxo-4,5-dihydro-2-furylacetate  (intracellular)
   Genes: Rvan_1062 or MetaCyc_GHZT_1076_MONOMER or MetaCyc_GHZT_3238_MONOMER

14. 4-carboxymethylbut-3-en-4-olide enol-lactonohydrolase, EC 3.1.1.24
   H2O + 5-oxo-4,5-dihydro-2-furylacetate ⇌ H(+) + 3-oxoadipate  (intracellular)

15. Protocatechuate:oxygen 3,4-oxidoreductase (decyclizing), EC 1.13.11.3
   2 H(+) + 3-carboxy-cis,cis-muconate(3-) ⇌ 3,4-dihydroxybenzoate + dioxygen  (intracellular)

16. R03966, EC 5.3.2.-, 5.3.2.6
   (3E)-2-oxohex-3-enedioate ⇌ (3E)-2-oxohex-3-enedioate  (intracellular)
   Genes: Rvan_0860

Genes: Rvan_0558, Rvan_0849, Rvan_2233, Rvan_3413, MetaCyc_GHZT_2004_MONOMER, MetaCyc_GHZT_2269_MONOMER, MetaCyc_GHZT_2301_MONOMER, MetaCyc_GHZT_3113_MONOMER, MetaCyc_GHZT_3373_MONOMER, MetaCyc_GHZT_3459_MONOMER, MetaCyc_GHZT_3461_MONOMER, MetaCyc_GHZT_3653_MONOMER, Rvan_0023, Rvan_0045, Rvan_0557, Rvan_0850, Rvan_3408, Rvan_1062, MetaCyc_GHZT_1076_MONOMER, MetaCyc_GHZT_3238_MONOMER, Rvan_0044, MetaCyc_GHZT_44_MONOMER, Rvan_0037, Rvan_0038, Rvan_0039, Rvan_0040, MetaCyc_GHZT_37_MONOMER, MetaCyc_GHZT_38_MONOMER, MetaCyc_GHZT_39_MONOMER, MetaCyc_GHZT_40_MONOMER, MetaCyc_GHZT_3667_MONOMER, Rvan_0036, MetaCyc_GHZT_36_MONOMER, Rvan_0034, MetaCyc_GHZT_34_MONOMER, Rvan_0035, MetaCyc_GHZT_35_MONOMER, Rvan_1525, Rvan_3502, Rvan_2899, Rvan_0860, MetaCyc_GHZT_818_MONOMER, MetaCyc_GHZT_1575_MONOMER, MetaCyc_GHZT_1851_MONOMER, MetaCyc_GHZT_2344_MONOMER, MetaCyc_GHZT_2461_MONOMER, MetaCyc_GHZT_3476_MONOMER